Organism: Mus musculus
Category: Metabolite Pathway / Metabolic
Propagated by homology from PW041185

Summary:
A triglyceride (TG, triacylglycerol, TAG, or triacylglyceride) is an ester derived from glycerol and three fatty acids. Triglycerides are the main constituents of body fat in humans and other animals, as well as vegetable fat. They are also present in the blood to enable the bidirectional transference of adipose fat and blood glucose from the liver, and are a major component of human skin oils. (Wikipedia) De novo biosynthesis of triglycerides is also known as the phosphatidic acid pathway, and it is mainly associated with the liver and adipose tissue. All membrane-localized enzymes are coloured dark green in the image. First, dihydroxyacetone phosphate (or glycerone phosphate) from glycolysis is used by the cytosolic enzyme glycerol-3-phosphate dehydrogenase [NAD(+)] to synthesize sn-glycerol 3-phosphate. Second, the mitochondrial outer membrane enzyme glycerol-3-phosphate acyltransferase esterifies an acyl-group to the sn-1 position of sn-glycerol 3-phosphate to form 1-acyl-sn-glycerol 3-phosphate (lysophosphatidic acid or LPA). The next three steps are localized to the endoplasmic reticulum membrane. The enzyme 1-acyl-sn-glycerol-3-phosphate acyltransferase converts LPA into phosphatidic acid (1,2-diacyl-sn-glycerol 3-phosphate) by esterifying an acyl-group to the sn-2 position of the glycerol backbone. Next, magnesium-dependent phosphatidate phosphatase catalyzes the conversion of phosphatidic acid into diacylglycerol. Last, the enzyme diacylglycerol O-acyltransferase synthesizes triacylglycerol from diacylglycerol and a fatty acyl-CoA.

Proteins:
Glycerol-3-phosphate dehydrogenase [NAD(+)], cytoplasmic (Gpd1, P13707)

Metabolites:
Anteisoheptadecanoyl-CoA; Coenzyme A; DG(i-20:0/a-17:0/0:0); Dihydroxyacetone phosphate; Eicosanoyl-CoA; Glycerol 3-phosphate; Hydrogen Ion; Isoeicosanoyl-CoA; LysoPA(i-20:0/0:0); NAD; NADH; PA(i-20:0/a-17:0); Phosphate; TG(i-20:0/a-17:0/20:0); Water

Reactions among these elements:
1. Dihydroxyacetone phosphate + NADH => Glycerol 3-phosphate + NAD; catalysed by Glycerol-3-phosphate dehydrogenase [NAD(+)], cytoplasmic (Gpd1)
2. Isoeicosanoyl-CoA + Glycerol 3-phosphate => Coenzyme A + LysoPA(i-20:0/0:0); catalysed by Glycerol-3-phosphate acyltransferase (Gpam)
3. LysoPA(i-20:0/0:0) + Anteisoheptadecanoyl-CoA => Coenzyme A + PA(i-20:0/a-17:0); catalysed by 1-Acyl-sn-glycerol-3-phosphate acyltransferase (Agpat2)
4. PA(i-20:0/a-17:0) + Water => DG(i-20:0/a-17:0/0:0) + Phosphate; catalysed by Phosphatidate phosphatase (Lpin1)
5. DG(i-20:0/a-17:0/0:0) + Eicosanoyl-CoA => TG(i-20:0/a-17:0/20:0) + Coenzyme A; catalysed by Diacylglycerol O-acyltransferase

References:
PMID 3027100, PMID 3755721, PMID 3015943, PMID 1721057, PMID 16682971, PMID 16141072, PMID 9299423, PMID 14656967, PMID 15367102, PMID 11792863, PMID 11138012, PMID 9789033

Pathway: De Novo Triacylglycerol Biosynthesis TG(i-20:0/a-17:0/20:0) (SMP0147754, PW149423)